De Novo Triacylglycerol Biosynthesis TG(18:0/18:4(6Z,9Z,12Z,15Z)/14:1(9Z)) (SMP0018747, PW019622)

Organism: Homo sapiens
Category: Metabolite Pathway / Metabolic

Summary:
A triglyceride (TG, triacylglycerol, TAG, or triacylglyceride) is an ester derived from glycerol and three fatty acids. Triglycerides are the main constituents of body fat in humans and other animals, as well as vegetable fat. They are also present in the blood to enable the bidirectional transference of adipose fat and blood glucose from the liver, and are a major component of human skin oils. (Wikipedia) De novo biosynthesis of triglycerides is also known as the phosphatidic acid pathway, and it is mainly associated with the liver and adipose tissue. All membrane-localized enzymes are coloured dark green in the image. First, dihydroxyacetone phosphate (or glycerone phosphate) from glycolysis is used by the cytosolic enzyme glycerol-3-phosphate dehydrogenase [NAD(+)] to synthesize sn-glycerol 3-phosphate. Second, the mitochondrial outer membrane enzyme glycerol-3-phosphate acyltransferase esterifies an acyl-group to the sn-1 position of sn-glycerol 3-phosphate to form 1-acyl-sn-glycerol 3-phosphate (lysophosphatidic acid or LPA). The next three steps are localized to the endoplasmic reticulum membrane. The enzyme 1-acyl-sn-glycerol-3-phosphate acyltransferase converts LPA into phosphatidic acid (1,2-diacyl-sn-glycerol 3-phosphate) by esterifying an acyl-group to the sn-2 position of the glycerol backbone. Next, magnesium-dependent phosphatidate phosphatase catalyzes the conversion of phosphatidic acid into diacylglycerol. Last, the enzyme diacylglycerol O-acyltransferase synthesizes triacylglycerol from diacylglycerol and a fatty acyl-CoA.

Steps:
1. NADH + Dihydroxyacetone phosphate + Hydrogen Ion => NAD + Glycerol 3-phosphate; catalyst: Glycerol-3-phosphate dehydrogenase [NAD(+)], cytoplasmic (GPD1)
2. Stearoyl-CoA + Glycerol 3-phosphate => Coenzyme A + LPA(18:0/0:0); catalyst: Glycerol-3-phosphate acyltransferase 1, mitochondrial (GPAM)
3. LPA(18:0/0:0) + Stearidonoyl-CoA => Coenzyme A + PA(18:0/18:4(6Z,9Z,12Z,15Z)); catalyst: 1-acyl-sn-glycerol-3-phosphate acyltransferase alpha (AGPAT1)
4. Water + PA(18:0/18:4(6Z,9Z,12Z,15Z)) => DG(18:0/18:4(6Z,9Z,12Z,15Z)/0:0) + Phosphate; catalyst: Phosphatidate phosphatase LPIN1 (LPIN1)
5. Myristoleoyl-CoA + DG(18:0/18:4(6Z,9Z,12Z,15Z)/0:0) => Coenzyme A + TG(18:0/18:4(6Z,9Z,12Z,15Z)/14:1(9Z)); catalyst: Diacylglycerol O-acyltransferase 1 (DGAT1)

Linked pathways:
Glycolysis via Dihydroxyacetone phosphate

Proteins:
Glycerol-3-phosphate acyltransferase 1, mitochondrial (GPAM, Q9HCL2); Glycerol-3-phosphate dehydrogenase [NAD(+)], cytoplasmic (GPD1, P21695); 1-acyl-sn-glycerol-3-phosphate acyltransferase alpha (AGPAT1, Q99943); Diacylglycerol O-acyltransferase 1 (DGAT1, O75907); Phosphatidate phosphatase LPIN1 (LPIN1, Q14693)

Metabolites:
Coenzyme A; DG(18:0/18:4(6Z,9Z,12Z,15Z)/0:0); Dihydroxyacetone phosphate; Glycerol 3-phosphate; Hydrogen Ion; LPA(18:0/0:0); Myristoleoyl-CoA; NAD; NADH; PA(18:0/18:4(6Z,9Z,12Z,15Z)); Phosphate; Stearidonoyl-CoA; Stearoyl-CoA; TG(18:0/18:4(6Z,9Z,12Z,15Z)/14:1(9Z)); Water

References:
PMID 18238778, PMID 21873652, PMID 16214399, PMID 8944226, PMID 24549054, PMID 7772607, PMID 14702039, PMID 17974005